One subsystem of AGORA2 Salmonella enterica subsp enterica serovar Enteritidis str 17927, a genome-scale metabolic model of Salmonella enterica subsp enterica serovar Enteritidis str 17927, version 2.01: 131 reactions and 11 genes.

reaction | equation | compartment | EC | gene rule | PMID
2-methylpropionyl-ACPmalonyl-[acyl-carrier-protein] C-acyltransferase (decarboxylating) | 2-methylpropionyl-ACP,isobutyryl-ACP + H+ + Malonyl-[acyl-carrier protein] → 4-methyl-3-oxo-pentanoyl-ACP + acyl carrier protein + CO2 | cytosol | 2.3.1.41 | SEEE7927_RS27175 and SEEE7927_RS27155 | -
4-methyl-3-oxo-pentanoyl-ACPNADP+ oxidoreductase | 4-methyl-3-oxo-pentanoyl-ACP + H+ + NADPH ⇌ 4-methyl-3-hydroxy-pentanoyl-ACP + NADP+ | cytosol | 1.1.1.100 | SEEE7927_RS27165 | -
3-methylbutanoyl-ACPmalonyl-[acyl-carrier-protein] C-acyltransferase (decarboxylating) | 3-methylbutanoyl-ACP,isovaleryl-ACP + H+ + Malonyl-[acyl-carrier protein] → 5-methyl-3-oxo-hexanoyl-ACP + acyl carrier protein + CO2 | cytosol | 2.3.1.41 | SEEE7927_RS27175 and SEEE7927_RS27155 | -
5-methyl-3-oxo-hexanoyl-ACPNADP+ oxidoreductase | 5-methyl-3-oxo-hexanoyl-ACP + H+ + NADPH ⇌ 5-methyl-3-hydroxy-hexanoyl-ACP + NADP+ | cytosol | 1.1.1.100 | SEEE7927_RS27165 | -
5-methyl-3-hydroxy-hexanoyl-ACP hydro-lyase | 5-methyl-3-hydroxy-hexanoyl-ACP → 5-methyl-trans-hex-2-enoyl-ACP + H2O | cytosol | 4.2.1.59 | - | -
5-methyl-trans-hex-2-enoyl-ACPNAD+ oxidoreductase (A-specific) | 5-methyl-trans-hex-2-enoyl-ACP + H+ + NADH → 5-methyl-hexanoyl-ACP + NAD+ | cytosol | 1.3.1.9 | SEEE7927_RS45990 | -
5-methyl-hexanoyl-ACPmalonyl-[acyl-carrier-protein] C-acyltransferase (decarboxylating) | 5-methyl-hexanoyl-ACP + H+ + Malonyl-[acyl-carrier protein] → 7-methyl-3-oxo-octanoyl-ACP + acyl carrier protein + CO2 | cytosol | 2.3.1.41 | SEEE7927_RS27175 and SEEE7927_RS27155 | -
7-methyl-3-oxo-octanoyl-ACPNADP+ oxidoreductase | 7-methyl-3-oxo-octanoyl-ACP + H+ + NADPH ⇌ 7-methyl-3-hydroxy-octanoyl-ACP + NADP+ | cytosol | 1.1.1.100 | SEEE7927_RS27165 | -
7-methyl-3-hydroxy-octanoyl-ACP hydro-lyase | 7-methyl-3-hydroxy-octanoyl-ACP → 7-methyl-trans-oct-2-enoyl-ACP + H2O | cytosol | 4.2.1.59 | - | -
7-methyl-trans-oct-2-enoyl-ACPNAD+ oxidoreductase (A-specific) | 7-methyl-trans-oct-2-enoyl-ACP + H+ + NADH → 7-methyl-octanoyl-ACP + NAD+ | cytosol | 1.3.1.9 | SEEE7927_RS45990 | -
7-methyl-octanoyl-ACPmalonyl-[acyl-carrier-protein] C-acyltransferase (decarboxylating) | 7-methyl-octanoyl-ACP + H+ + Malonyl-[acyl-carrier protein] → 9-methyl-3-oxo-decanoyl-ACP + acyl carrier protein + CO2 | cytosol | 2.3.1.41 | SEEE7927_RS27175 and SEEE7927_RS27155 | -
9-methyl-3-oxo-decanoyl-ACPNADP+ oxidoreductase | 9-methyl-3-oxo-decanoyl-ACP + H+ + NADPH ⇌ 9-methyl-3-hydroxy-decanoyl-ACP + NADP+ | cytosol | 1.1.1.100 | SEEE7927_RS27165 | -
9-methyl-3-hydroxy-decanoyl-ACP hydro-lyase | 9-methyl-3-hydroxy-decanoyl-ACP → 9-methyl-trans-dec-2-enoyl-ACP + H2O | cytosol | 4.2.1.59 | - | -
9-methyl-trans-dec-2-enoyl-ACPNAD+ oxidoreductase (A-specific) | 9-methyl-trans-dec-2-enoyl-ACP + H+ + NADH → 9-methyl-decanoyl-ACP + NAD+ | cytosol | 1.3.1.9 | SEEE7927_RS45990 | -
9-methyl-decanoyl-ACPmalonyl-[acyl-carrier-protein] C-acyltransferase (decarboxylating) | 9-methyl-decanoyl-ACP + H+ + Malonyl-[acyl-carrier protein] → 11-methyl-3-oxo-dodecanoyl-ACP + acyl carrier protein + CO2 | cytosol | 2.3.1.41 | SEEE7927_RS27175 and SEEE7927_RS27155 | -
11-methyl-3-oxo-dodecanoyl-ACPNADP+ oxidoreductase | 11-methyl-3-oxo-dodecanoyl-ACP + H+ + NADPH ⇌ 11-methyl-3-hydroxy-dodecanoyl-ACP + NADP+ | cytosol | 1.1.1.100 | SEEE7927_RS27165 | -
11-methyl-3-hydroxy-dodecanoyl-ACP hydro-lyase | 11-methyl-3-hydroxy-dodecanoyl-ACP → 11-methyl-trans-dodec-2-enoyl-ACP + H2O | cytosol | 4.2.1.59 | - | -
11-methyl-trans-dodec-2-enoyl-ACPNAD+ oxidoreductase (A-specific) | 11-methyl-trans-dodec-2-enoyl-ACP + H+ + NADH → 11-methyl-dodecanoyl-ACP + NAD+ | cytosol | 1.3.1.9 | SEEE7927_RS45990 | -
11-methyl-dodecanoyl-ACPmalonyl-[acyl-carrier-protein] C-acyltransferase (decarboxylating) | 11-methyl-dodecanoyl-ACP + H+ + Malonyl-[acyl-carrier protein] → 13-methyl-3-oxo-tetra-decanoyl-ACP + acyl carrier protein + CO2 | cytosol | 2.3.1.41 | SEEE7927_RS27155 and SEEE7927_RS27175 | -
13-methyl-3-oxo-tetra-decanoyl-ACPNADP+ oxidoreductase | 13-methyl-3-oxo-tetra-decanoyl-ACP + H+ + NADPH ⇌ 13-methyl-3-hydroxy-tetra-decanoyl-ACP + NADP+ | cytosol | 1.1.1.100 | SEEE7927_RS27165 | -
13-methyl-3-hydroxy-tetra-decanoyl-ACP hydro-lyase | 13-methyl-3-hydroxy-tetra-decanoyl-ACP → 13-methyl-trans-tetra-dec-2-enoyl-ACP + H2O | cytosol | 4.2.1.59 | - | -
13-methyl-trans-tetra-dec-2-enoyl-ACPNAD+ oxidoreductase (A-specific) | 13-methyl-trans-tetra-dec-2-enoyl-ACP + H+ + NADH → 13-methyl-tetra-decanoyl-ACP + NAD+ | cytosol | 1.3.1.9 | SEEE7927_RS45990 | -
13-methyl-tetra-decanoyl-ACPmalonyl-[acyl-carrier-protein] C-acyltransferase (decarboxylating) | 13-methyl-tetra-decanoyl-ACP + H+ + Malonyl-[acyl-carrier protein] → 15-methyl-3-oxo-hexa-decanoyl-ACP + acyl carrier protein + CO2 | cytosol | 2.3.1.41 | SEEE7927_RS27175 and SEEE7927_RS27155 | -
15-methyl-3-oxo-hexa-decanoyl-ACPNADP+ oxidoreductase | 15-methyl-3-oxo-hexa-decanoyl-ACP + H+ + NADPH ⇌ 15-methyl-3-hydroxy-hexa-decanoyl-ACP + NADP+ | cytosol | 1.1.1.100 | SEEE7927_RS27165 | -
15-methyl-3-hydroxy-hexa-decanoyl-ACP hydro-lyase | 15-methyl-3-hydroxy-hexa-decanoyl-ACP → 15-methyl-trans-hexa-dec-2-enoyl-ACP + H2O | cytosol | 4.2.1.59 | - | -
15-methyl-trans-hexa-dec-2-enoyl-ACPNAD+ oxidoreductase (A-specific) | 15-methyl-trans-hexa-dec-2-enoyl-ACP + H+ + NADH → 15-methyl-hexa-decanoyl-ACP + NAD+ | cytosol | 1.3.1.9 | SEEE7927_RS45990 | -
4-methyl-3-oxo-hexanoyl-ACPmalonyl-[acyl-carrier-protein] C-acyltransferase (decarboxylating) | 2-methylbutanoyl-ACP,2-methylbutyryl-ACP + H+ + Malonyl-[acyl-carrier protein] → 4-methyl-3-oxo-hexanoyl-ACP + acyl carrier protein + CO2 | cytosol | 2.3.1.41 | SEEE7927_RS27155 and SEEE7927_RS27175 | -
4-methyl-3-oxo-hexanoyl-ACPNADP+ oxidoreductase | 4-methyl-3-oxo-hexanoyl-ACP + H+ + NADPH ⇌ 4-methyl-3-hydroxy-hexanoyl-ACP + NADP+ | cytosol | 1.1.1.100 | SEEE7927_RS27165 | -
4-methyl-3-hydroxy-hexanoyl-ACP hydro-lyase | 4-methyl-3-hydroxy-hexanoyl-ACP → 4-methyl-trans-hex-2-enoyl-ACP + H2O | cytosol | 4.2.1.59 | - | -
4-methyl-trans-hex-2-enoyl-ACPNAD+ oxidoreductase (A-specific) | 4-methyl-trans-hex-2-enoyl-ACP + H+ + NADH → 4-methyl-hexanoyl-ACP + NAD+ | cytosol | 1.3.1.9 | SEEE7927_RS45990 | -
4-methyl-hexanoyl-ACPmalonyl-[acyl-carrier-protein] C-acyltransferase (decarboxylating) | 4-methyl-hexanoyl-ACP + H+ + Malonyl-[acyl-carrier protein] → 6-methyl-3-oxo-octanoyl-ACP + acyl carrier protein + CO2 | cytosol | 2.3.1.41 | SEEE7927_RS27175 and SEEE7927_RS27155 | -
6-methyl-3-oxo-octanoyl-ACPNADP+ oxidoreductase | 6-methyl-3-oxo-octanoyl-ACP + H+ + NADPH ⇌ 6-methyl-3-hydroxy-octanoyl-ACP + NADP+ | cytosol | 1.1.1.100 | SEEE7927_RS27165 | -
6-methyl-3-hydroxy-octanoyl-ACP hydro-lyase | 6-methyl-3-hydroxy-octanoyl-ACP → 6-methyl-trans-oct-2-enoyl-ACP + H2O | cytosol | 4.2.1.59 | - | -
6-methyl-trans-oct-2-enoyl-ACPNAD+ oxidoreductase (A-specific) | 6-methyl-trans-oct-2-enoyl-ACP + H+ + NADH → 6-methyl-octanoyl-ACP + NAD+ | cytosol | 1.3.1.9 | SEEE7927_RS45990 | -
6-methyl-octanoyl-ACPmalonyl-[acyl-carrier-protein] C-acyltransferase (decarboxylating) | 6-methyl-octanoyl-ACP + H+ + Malonyl-[acyl-carrier protein] → 8-methyl-3-oxo-decanoyl-ACP + acyl carrier protein + CO2 | cytosol | 2.3.1.41 | SEEE7927_RS27155 and SEEE7927_RS27175 | -
8-methyl-3-oxo-decanoyl-ACPNADP+ oxidoreductase | 8-methyl-3-oxo-decanoyl-ACP + H+ + NADPH ⇌ 8-methyl-3-hydroxy-decanoyl-ACP + NADP+ | cytosol | 1.1.1.100 | SEEE7927_RS27165 | -
8-methyl-3-hydroxy-decanoyl-ACP hydro-lyase | 8-methyl-3-hydroxy-decanoyl-ACP → 8-methyl-trans-dec-2-enoyl-ACP + H2O | cytosol | 4.2.1.59 | - | -
8-methyl-trans-dec-2-enoyl-ACPNAD+ oxidoreductase (A-specific) | 8-methyl-trans-dec-2-enoyl-ACP + H+ + NADH → 8-methyl-decanoyl-ACP + NAD+ | cytosol | 1.3.1.9 | SEEE7927_RS45990 | -
8-methyl-decanoyl-ACPmalonyl-[acyl-carrier-protein] C-acyltransferase (decarboxylating) | 8-methyl-decanoyl-ACP + H+ + Malonyl-[acyl-carrier protein] → 10-methyl-3-oxo-dodecanoyl-ACP + acyl carrier protein + CO2 | cytosol | 2.3.1.41 | SEEE7927_RS27175 and SEEE7927_RS27155 | -
10-methyl-3-oxo-dodecanoyl-ACPNADP+ oxidoreductase | 10-methyl-3-oxo-dodecanoyl-ACP + H+ + NADPH ⇌ 10-methyl-3-hydroxy-dodecanoyl-ACP + NADP+ | cytosol | 1.1.1.100 | SEEE7927_RS27165 | -
10-methyl-3-hydroxy-dodecanoyl-ACP hydro-lyase | 10-methyl-3-hydroxy-dodecanoyl-ACP → 10-methyl-trans-dodec-2-enoyl-ACP + H2O | cytosol | 4.2.1.59 | - | -
10-methyl-trans-dodec-2-enoyl-ACPNAD+ oxidoreductase (A-specific) | 10-methyl-trans-dodec-2-enoyl-ACP + H+ + NADH → 10-methyl-dodecanoyl-ACP + NAD+ | cytosol | 1.3.1.9 | SEEE7927_RS45990 | -
10-methyl-dodecanoyl-ACPmalonyl-[acyl-carrier-protein] C-acyltransferase (decarboxylating) | 10-methyl-dodecanoyl-ACP + H+ + Malonyl-[acyl-carrier protein] → 12-methyl-3-oxo-tetra-decanoyl-ACP + acyl carrier protein + CO2 | cytosol | 2.3.1.41 | SEEE7927_RS27175 and SEEE7927_RS27155 | -
12-methyl-3-oxo-tetra-decanoyl-ACPNADP+ oxidoreductase | 12-methyl-3-oxo-tetra-decanoyl-ACP + H+ + NADPH ⇌ 12-methyl-3-hydroxy-tetra-decanoyl-ACP + NADP+ | cytosol | 1.1.1.100 | SEEE7927_RS27165 | -
12-methyl-3-hydroxy-tetra-decanoyl-ACP hydro-lyase | 12-methyl-3-hydroxy-tetra-decanoyl-ACP → 12-methyl-trans-tetra-dec-2-enoyl-ACP + H2O | cytosol | 4.2.1.59 | - | -
12-methyl-trans-tetra-dec-2-enoyl-ACPNAD+ oxidoreductase (A-specific) | 12-methyl-trans-tetra-dec-2-enoyl-ACP + H+ + NADH → 12-methyl-tetra-decanoyl-ACP + NAD+ | cytosol | 1.3.1.9 | SEEE7927_RS45990 | -
12-methyl-tetra-decanoyl-ACPmalonyl-[acyl-carrier-protein] C-acyltransferase (decarboxylating) | 12-methyl-tetra-decanoyl-ACP + H+ + Malonyl-[acyl-carrier protein] → 14-methyl-3-oxo-hexa-decanoyl-ACP + acyl carrier protein + CO2 | cytosol | 2.3.1.41 | SEEE7927_RS27155 and SEEE7927_RS27175 | -
14-methyl-3-oxo-hexa-decanoyl-ACPNADP+ oxidoreductase | 14-methyl-3-oxo-hexa-decanoyl-ACP + H+ + NADPH ⇌ 14-methyl-3-hydroxy-hexa-decanoyl-ACP + NADP+ | cytosol | 1.1.1.100 | SEEE7927_RS27165 | -
14-methyl-3-hydroxy-hexa-decanoyl-ACP hydro-lyase | 14-methyl-3-hydroxy-hexa-decanoyl-ACP → 14-methyl-trans-hexa-dec-2-enoyl-ACP + H2O | cytosol | 4.2.1.59 | - | -
14-methyl-trans-hexa-dec-2-enoyl-ACPNAD+ oxidoreductase (A-specific) | 14-methyl-trans-hexa-dec-2-enoyl-ACP + H+ + NADH → 14-methyl-hexa-decanoyl-ACP + NAD+ | cytosol | 1.3.1.9 | SEEE7927_RS45990 | -
10-methyl-trans-undec-2-enoyl-ACPNAD+ oxidoreductase (A-specific) | 10-methyl-trans-undec-2-enoyl-ACP + H+ + NADH → 10-methyl-undecanoyl-ACP + NAD+ | cytosol | 1.3.1.9 | SEEE7927_RS45990 | -
10-methyl-undecanoyl-ACPmalonyl-[acyl-carrier-protein] C-acyltransferase (decarboxylating) | 10-methyl-undecanoyl-ACP + H+ + Malonyl-[acyl-carrier protein] → 12-methyl-3-oxo-tridecanoyl-ACP + acyl carrier protein + CO2 | cytosol | 2.3.1.41 | SEEE7927_RS27155 and SEEE7927_RS27175 | -
12-methyl-3-oxo-tridecanoyl-ACPNADP+ oxidoreductase | 12-methyl-3-oxo-tridecanoyl-ACP + H+ + NADPH ⇌ 12-methyl-3-hydroxy-tridecanoyl-ACP + NADP+ | cytosol | 1.1.1.100 | SEEE7927_RS27165 | -
12-methyl-trans-tridec-2-enoyl-ACPNAD+ oxidoreductase (A-specific) | 12-methyl-trans-tridec-2-enoyl-ACP + H+ + NADH → 12-methyl-tridecanoyl-ACP + NAD+ | cytosol | 1.3.1.9 | SEEE7927_RS45990 | -
12-methyl-tridecanoyl-ACPmalonyl-[acyl-carrier-protein] C-acyltransferase (decarboxylating) | 12-methyl-tridecanoyl-ACP + H+ + Malonyl-[acyl-carrier protein] → 14-methyl-3-oxo-pentadecanoyl-ACP + acyl carrier protein + CO2 | cytosol | 2.3.1.41 | SEEE7927_RS27175 and SEEE7927_RS27155 | -
14-methyl-3-oxo-pentadecanoyl-ACPNADP+ oxidoreductase | 14-methyl-3-oxo-pentadecanoyl-ACP + H+ + NADPH ⇌ 14-methyl-3-hydroxy-pentadecanoyl-ACP + NADP+ | cytosol | 1.1.1.100 | SEEE7927_RS27165 | -
14-methyl-trans-pentadec-2-enoyl-ACPNAD+ oxidoreductase (A-specific) | 14-methyl-trans-pentadec-2-enoyl-ACP + H+ + NADH → 14-methyl-pentadecanoyl-ACP + NAD+ | cytosol | 1.3.1.9 | SEEE7927_RS45990 | -
4-methyl-trans-pent-2-enoyl-ACPNAD+ oxidoreductase (A-specific) | 4-methyl-trans-pent-2-enoyl-ACP + H+ + NADH → 4-methyl-pentanoyl-ACP + NAD+ | cytosol | 1.3.1.9 | SEEE7927_RS45990 | -
4-methyl-pentanoyl-ACPmalonyl-[acyl-carrier-protein] C-acyltransferase (decarboxylating) | 4-methyl-pentanoyl-ACP + H+ + Malonyl-[acyl-carrier protein] → 6-methyl-3-oxo-heptanoyl-ACP + acyl carrier protein + CO2 | cytosol | 2.3.1.41 | SEEE7927_RS27175 and SEEE7927_RS27155 | -
6-methyl-3-oxo-heptanoyl-ACPNADP+ oxidoreductase | 6-methyl-3-oxo-heptanoyl-ACP + H+ + NADPH ⇌ 6-methyl-3-hydroxy-heptanoyl-ACP + NADP+ | cytosol | 1.1.1.100 | SEEE7927_RS27165 | -
6-methyl-trans-hept-2-enoyl-ACPNAD+ oxidoreductase (A-specific) | 6-methyl-trans-hept-2-enoyl-ACP + H+ + NADH → 6-methyl-heptanoyl-ACP + NAD+ | cytosol | 1.3.1.9 | SEEE7927_RS45990 | -
6-methyl-heptanoyl-ACPmalonyl-[acyl-carrier-protein] C-acyltransferase (decarboxylating) | 6-methyl-heptanoyl-ACP + H+ + Malonyl-[acyl-carrier protein] → 8-methyl-3-oxo-nonanoyl-ACP + acyl carrier protein + CO2 | cytosol | 2.3.1.41 | SEEE7927_RS27155 and SEEE7927_RS27175 | -
8-methyl-3-oxo-nonanoyl-ACPNADP+ oxidoreductase | 8-methyl-3-oxo-nonanoyl-ACP + H+ + NADPH ⇌ 8-methyl-3-hydroxy-nonanoyl-ACP + NADP+ | cytosol | 1.1.1.100 | SEEE7927_RS27165 | -
8-methyl-trans-non-2-enoyl-ACPNAD+ oxidoreductase (A-specific) | 8-methyl-trans-non-2-enoyl-ACP + H+ + NADH → 8-methyl-nonanoyl-ACP + NAD+ | cytosol | 1.3.1.9 | SEEE7927_RS45990 | -
8-methyl-nonanoyl-ACPmalonyl-[acyl-carrier-protein] C-acyltransferase (decarboxylating) | 8-methyl-nonanoyl-ACP + H+ + Malonyl-[acyl-carrier protein] → 10-methyl-3-oxo-undecanoyl-ACP + acyl carrier protein + CO2 | cytosol | 2.3.1.41 | SEEE7927_RS27175 and SEEE7927_RS27155 | -
10-methyl-3-oxo-undecanoyl-ACPNADP+ oxidoreductase | 10-methyl-3-oxo-undecanoyl-ACP + H+ + NADPH ⇌ 10-methyl-3-hydroxy-undecanoyl-ACP + NADP+ | cytosol | 1.1.1.100 | SEEE7927_RS27165 | -
3-hydroxyacyl-CoA dehydratase (3-hydroxyisobutyryl-CoA) | 2-Methylprop-2-enoyl-CoA + H2O → (S)-3-Hydroxyisobutyryl-CoA | cytosol | 4.2.1.17 | SEEE7927_RS25300 or SEEE7927_RS43625 | -
2-Methylprop-2-enoyl-CoA (2-Methylbut-2-enoyl-CoA) | 2-methylcrotonoyl-CoA(4-) + H2O ⇌ (2S,3S)-3-hydroxy-2-methylbutanoyl-CoA(4-) | cytosol | 4.2.1.17 | SEEE7927_RS25300 or SEEE7927_RS43625 | -
3-hydroxyacyl-CoA dehydrogenase (2-Methylacetoacetyl-CoA) | (2S,3S)-3-hydroxy-2-methylbutanoyl-CoA(4-) + NAD+ ⇌ 2-methylacetoacetyl-CoA(4-) + H+ + NADH | cytosol | 1.1.1.35 | ((SEEE7927_RS25300 or SEEE7927_RS43625) and unknown gene) or (SEEE7927_RS43625 or SEEE7927_RS25300) | -
Fatty-Acid- Coenzyme A Ligase (Tetradecanoate) | ATP + CoA + tetradecanoate (n-C14:0) → AMP + Diphosphate + Tetradecanoyl-CoA (n-C14:0CoA) | cytosol | 6.2.1.3 | SEEE7927_RS25835 or WP_000758418.1 | -
C160 Fatty Acid Activation | ATP + CoA + Hexadecanoate (n-C16:0) → AMP + Palmitoyl-CoA (n-C16:0CoA) + Diphosphate | cytosol | 6.2.1.3 | SEEE7927_RS25835 or WP_000758418.1 | -
Fatty-Acid- Coenzyme A Ligase (Hexadecenoate) | ATP + CoA + Hexadecenoate (n-C16:1) ⇌ AMP + Hexadecenoyl-CoA (n-C16:1CoA) + Diphosphate | cytosol | - | SEEE7927_RS25835 or WP_000758418.1 | -
C180 Fatty Acid Activation | ATP + CoA + octadecanoate (n-C18:0) → AMP + Diphosphate + Stearoyl-CoA (n-C18:0CoA) | cytosol | 6.2.1.3 | SEEE7927_RS25835 or WP_000758418.1 | -
C181 Fatty Acid Activation | ATP + CoA + octadecenoate (n-C18:1) → AMP + Octadecenoyl-CoA (n-C18:1CoA) + Diphosphate | cytosol | 6.2.1.3 | SEEE7927_RS25835 or WP_000758418.1 | -
fatty-acid--CoA ligase (ANTEISO15) | ATP + CoA + Fatty acid (Anteiso-C15:0) ⇌ fa4coa,Anteiso-C15:0 CoA Anteisopentadecanoyl-CoA + AMP + Diphosphate | cytosol | 6.2.1.3 | SEEE7927_RS25835 or WP_000758418.1 | -
fatty-acid--CoA ligase (ANTEISO17) | ATP + CoA + Fatty acid (Anteiso-C17:0) ⇌ fa12coa,Anteiso-C17:0 CoA Anteisoheptadecanoyl-CoA + AMP + Diphosphate | cytosol | 6.2.1.3 | WP_000758418.1 or SEEE7927_RS25835 | -
fatty-acid--CoA ligase (ISO14) | ATP + CoA + Fatty acid (Iso-C14:0) ⇌ AMP + fa1coa,Iso-C14:0 CoA Isotetradecanoyl-CoA + Diphosphate | cytosol | 6.2.1.3 | WP_000758418.1 or SEEE7927_RS25835 | -
fatty-acid--CoA ligase (ISO15) | ATP + CoA + Fatty acid (Iso-C15:0) ⇌ AMP + fa3coa,Iso-C15:0 CoA Isopentadecanoyl-CoA + Diphosphate | cytosol | 6.2.1.3 | SEEE7927_RS25835 or WP_000758418.1 | -
fatty-acid--CoA ligase (ISO16) | ATP + CoA + Fatty acid (iso-C16:0) ⇌ AMP + fa6coa,Iso-C16:0 CoA Isohexadecanoyl-CoA + Diphosphate | cytosol | 6.2.1.3 | WP_000758418.1 or SEEE7927_RS25835 | -
fatty-acid--CoA ligase (ISO17) | ATP + CoA + Fatty acid (Iso-C17:0) ⇌ AMP + fa11coa, Iso-C17:0 CoA Isoheptadecanoyl-CoA + Diphosphate | cytosol | 6.2.1.3 | SEEE7927_RS25835 or WP_000758418.1 | -
3-hydroxyacyl-CoA dehydrogenase (acetoacetyl-CoA) | Acetoacetyl-CoA + H+ + NADH ⇌ (S)-3-hydroxybutanoyl-CoA(4-) + NAD+ | cytosol | 1.1.1.35 | ((SEEE7927_RS25300 or SEEE7927_RS43625) and unknown gene) or (SEEE7927_RS43625 or SEEE7927_RS25300) | -
3-hydroxyacyl-CoA dehydratase (3-hydroxybutanoyl-CoA) | (S)-3-hydroxybutanoyl-CoA(4-) ⇌ crotonoyl-CoA(4-) + H2O | cytosol | 4.2.1.17 | SEEE7927_RS43625 or SEEE7927_RS25300 | -
3-hydroxyacyl-CoA dehydrogenase (3-oxohexanoyl-CoA) | 3-Oxohexanoyl-CoA + H+ + NADH ⇌ (S)-3-Hydroxyhexanoyl-CoA + NAD+ | cytosol | 1.1.1.35 | (unknown gene and (SEEE7927_RS43625 or SEEE7927_RS25300)) or (SEEE7927_RS25300 or SEEE7927_RS43625) | -
3-hydroxyacyl-CoA dehydrogenase (3-oxooctanoyl-CoA) | 3-Oxooctanoyl-CoA + H+ + NADH ⇌ (S)-3-Hydroxyoctanoyl-CoA + NAD+ | cytosol | 1.1.1.35 | ((SEEE7927_RS43625 or SEEE7927_RS25300) and unknown gene) or (SEEE7927_RS25300 or SEEE7927_RS43625) | -
3-hydroxyacyl-CoA dehydratase (3-hydroxyoctanoyl-CoA) | (S)-3-Hydroxyoctanoyl-CoA ⇌ H2O + trans-Oct-2-enoyl-CoA | cytosol | 4.2.1.17 | SEEE7927_RS25300 or SEEE7927_RS43625 | -
3-hydroxyacyl-CoA dehydrogenase (3-oxodecanoyl-CoA) | 3-Oxodecanoyl-CoA + H+ + NADH ⇌ (S)-3-Hydroxydecanoyl-CoA + NAD+ | cytosol | 1.1.1.35 | (unknown gene and (SEEE7927_RS25300 or SEEE7927_RS43625)) or (SEEE7927_RS25300 or SEEE7927_RS43625) | -
3-hydroxyacyl-CoA dehydratase (3-hydroxydecanoyl-CoA) | (S)-3-Hydroxydecanoyl-CoA ⇌ trans-Dec-2-enoyl-CoA + H2O | cytosol | 4.2.1.17 | SEEE7927_RS43625 or SEEE7927_RS25300 | -
3-hydroxyacyl-CoA dehydrogenase (3-oxododecanoyl-CoA) | 3-Oxododecanoyl-CoA + H+ + NADH ⇌ (S)-3-Hydroxydodecanoyl-CoA + NAD+ | cytosol | 1.1.1.35 | (unknown gene and (SEEE7927_RS43625 or SEEE7927_RS25300)) or (SEEE7927_RS43625 or SEEE7927_RS25300) | -
3-hydroxyacyl-CoA dehydratase (3-hydroxydodecanoyl-CoA) | (S)-3-Hydroxydodecanoyl-CoA ⇌ trans-Dodec-2-enoyl-CoA + H2O | cytosol | 4.2.1.17 | SEEE7927_RS25300 or SEEE7927_RS43625 | -
3-hydroxyacyl-CoA dehydrogenase (3-oxotetradecanoyl-CoA) | 3-Oxotetradecanoyl-CoA + H+ + NADH ⇌ (S)-3-Hydroxytetradecanoyl-CoA + NAD+ | cytosol | 1.1.1.35 | ((SEEE7927_RS25300 or SEEE7927_RS43625) and unknown gene) or (SEEE7927_RS25300 or SEEE7927_RS43625) | -
3-hydroxyacyl-CoA dehydratase (3-hydroxytetradecanoyl-CoA) | (S)-3-Hydroxytetradecanoyl-CoA ⇌ H2O + trans-Tetradec-2-enoyl-CoA | cytosol | 4.2.1.17 | SEEE7927_RS25300 or SEEE7927_RS43625 | -
3-hydroxyacyl-CoA dehydrogenase (3-oxohexadecanoyl-CoA) | 3-oxopalmitoyl-CoA(4-) + H+ + NADH ⇌ (S)-3-Hydroxyhexadecanoyl-CoA + NAD+ | cytosol | 1.1.1.35 | ((SEEE7927_RS43625 or SEEE7927_RS25300) and unknown gene) or (SEEE7927_RS25300 or SEEE7927_RS43625) | -
3-hydroxyacyl-CoA dehydratase (3-hydroxyhexadecanoyl-CoA) | (S)-3-Hydroxyhexadecanoyl-CoA ⇌ H2O + trans-Hexadec-2-enoyl-CoA | cytosol | 4.2.1.17 | SEEE7927_RS43625 or SEEE7927_RS25300 | -
3-hydroxyadipyl-CoA dehydrogenase (NADH) | (3S)-3-Hydroxyadipyl-CoA + NAD+ → H+ + NADH + 3-Oxoadipyl-CoA | cytosol | 1.1.1.35 | (unknown gene and (SEEE7927_RS25300 or SEEE7927_RS43625)) or (SEEE7927_RS25300 or SEEE7927_RS43625) | -
beta-ketoacyl-ACP synthase | Acetyl-ACP + H+ + Malonyl-[acyl-carrier protein] → acyl carrier protein + Acetoacetyl-ACP + CO2 | cytosol | 2.3.1.41 | (SEEE7927_RS27155 and SEEE7927_RS27175) or SEEE7927_RS32740 | -
3-oxoacyl-[acyl-carrier-protein] reductase (n-C4:0) | Acetoacetyl-ACP + H+ + NADPH ⇌ (3R)-3-Hydroxyacyl-[acyl-carrier protein] + NADP+ | cytosol | 1.1.1.100 | SEEE7927_RS27165 | -
3-hydroxyacyl-[acyl-carrier-protein] dehydratase (n-C4:0) | (3R)-3-Hydroxyacyl-[acyl-carrier protein] → But-2-enoyl-[acyl-carrier protein] + H2O | cytosol | 4.2.1.59 | - | -
enoyl-[acyl-carrier-protein] reductase (NADH) (n-C4:0) | But-2-enoyl-[acyl-carrier protein] + H+ + NADH → Butyryl-ACP (n-C4:0ACP) + NAD+ | cytosol | 1.3.1.9 | SEEE7927_RS45990 | -
3-oxoacyl-[acyl-carrier-protein] synthase (n-C6:0) | Butyryl-ACP (n-C4:0ACP) + H+ + Malonyl-[acyl-carrier protein] → 3-Oxohexanoyl-[acyl-carrier protein] + acyl carrier protein + CO2 | cytosol | 2.3.1.41 | (SEEE7927_RS27155 and SEEE7927_RS27175) or SEEE7927_RS32740 | -
3-oxoacyl-[acyl-carrier-protein] reductase (n-C6:0) | 3-Oxohexanoyl-[acyl-carrier protein] + H+ + NADPH ⇌ (R)-3-Hydroxyhexanoyl-[acyl-carrier protein] + NADP+ | cytosol | 1.1.1.100 | SEEE7927_RS27165 | -
3-hydroxyacyl-[acyl-carrier-protein] dehydratase (n-C6:0) | (R)-3-Hydroxyhexanoyl-[acyl-carrier protein] → H2O + trans-Hex-2-enoyl-[acyl-carrier protein] | cytosol | 4.2.1.59 | - | -
enoyl-[acyl-carrier-protein] reductase (NADH) (n-C6:0) | H+ + NADH + trans-Hex-2-enoyl-[acyl-carrier protein] → Hexanoyl-ACP (n-C6:0ACP) + NAD+ | cytosol | 1.3.1.9 | SEEE7927_RS45990 | -
3-oxoacyl-[acyl-carrier-protein] synthase (n-C8:0) | H+ + Hexanoyl-ACP (n-C6:0ACP) + Malonyl-[acyl-carrier protein] → 3-Oxooctanoyl-[acyl-carrier protein] + acyl carrier protein + CO2 | cytosol | 2.3.1.41 | (SEEE7927_RS27175 and SEEE7927_RS27155) or SEEE7927_RS32740 | -
3-oxoacyl-[acyl-carrier-protein] reductase (n-C8:0) | 3-Oxooctanoyl-[acyl-carrier protein] + H+ + NADPH ⇌ (R)-3-Hydroxyoctanoyl-[acyl-carrier protein] + NADP+ | cytosol | 1.1.1.100 | SEEE7927_RS27165 | -
3-hydroxyacyl-[acyl-carrier-protein] dehydratase (n-C8:0) | (R)-3-Hydroxyoctanoyl-[acyl-carrier protein] → H2O + trans-Oct-2-enoyl-[acyl-carrier protein] | cytosol | 4.2.1.59 | - | -
enoyl-[acyl-carrier-protein] reductase (NADH) (n-C8:0) | H+ + NADH + trans-Oct-2-enoyl-[acyl-carrier protein] → NAD+ + Octanoyl-ACP (n-C8:0ACP) | cytosol | 1.3.1.9 | SEEE7927_RS45990 | -
3-oxoacyl-[acyl-carrier-protein] synthase (n-C10:0) | H+ + Malonyl-[acyl-carrier protein] + Octanoyl-ACP (n-C8:0ACP) → 3-Oxodecanoyl-[acyl-carrier protein] + acyl carrier protein + CO2 | cytosol | 2.3.1.41 | (SEEE7927_RS27175 and SEEE7927_RS27155) or SEEE7927_RS32740 | -
3-oxoacyl-[acyl-carrier-protein] reductase (n-C10:0) | 3-Oxodecanoyl-[acyl-carrier protein] + H+ + NADPH ⇌ (R)-3-Hydroxydecanoyl-[acyl-carrier protein] + NADP+ | cytosol | 1.1.1.100 | SEEE7927_RS27165 | -
3-hydroxyacyl-[acyl-carrier-protein] dehydratase (n-C10:0) | (R)-3-Hydroxydecanoyl-[acyl-carrier protein] → H2O + trans-Dec-2-enoyl-[acyl-carrier protein] | cytosol | 4.2.1.59 | - | -
enoyl-[acyl-carrier-protein] reductase (NADH) (n-C10:0) | H+ + NADH + trans-Dec-2-enoyl-[acyl-carrier protein] → Decanoyl-ACP (n-C10:0ACP) + NAD+ | cytosol | 1.3.1.9 | SEEE7927_RS45990 | -
3-oxoacyl-[acyl-carrier-protein] synthase (n-C12:0) | Decanoyl-ACP (n-C10:0ACP) + H+ + Malonyl-[acyl-carrier protein] → 3-Oxododecanoyl-[acyl-carrier protein] + acyl carrier protein + CO2 | cytosol | 2.3.1.41 | (SEEE7927_RS27155 and SEEE7927_RS27175) or SEEE7927_RS32740 | -
3-oxoacyl-[acyl-carrier-protein] reductase (n-C12:0) | 3-Oxododecanoyl-[acyl-carrier protein] + H+ + NADPH ⇌ (R)-3-Hydroxydodecanoyl-[acyl-carrier protein] + NADP+ | cytosol | 1.1.1.100 | SEEE7927_RS27165 | -
3-hydroxyacyl-[acyl-carrier-protein] dehydratase (n-C12:0) | (R)-3-Hydroxydodecanoyl-[acyl-carrier protein] → H2O + trans-Dodec-2-enoyl-[acyl-carrier protein] | cytosol | 4.2.1.59 | - | -
enoyl-[acyl-carrier-protein] reductase (NADH) (n-C12:0) | H+ + NADH + trans-Dodec-2-enoyl-[acyl-carrier protein] → Dodecanoyl-ACP (n-C12:0ACP) + NAD+ | cytosol | 1.3.1.9 | SEEE7927_RS45990 | -
3-oxoacyl-[acyl-carrier-protein] synthase (n-C14:0) | Dodecanoyl-ACP (n-C12:0ACP) + H+ + Malonyl-[acyl-carrier protein] → 3-Oxotetradecanoyl-[acyl-carrier protein] + acyl carrier protein + CO2 | cytosol | 2.3.1.41 | (SEEE7927_RS27155 and SEEE7927_RS27175) or SEEE7927_RS32740 | -
3-oxoacyl-[acyl-carrier-protein] reductase (n-C14:0) | 3-Oxotetradecanoyl-[acyl-carrier protein] + H+ + NADPH ⇌ (R)-3-Hydroxytetradecanoyl-[acyl-carrier protein] + NADP+ | cytosol | 1.1.1.100 | SEEE7927_RS27165 | -
3-hydroxyacyl-[acyl-carrier-protein] dehydratase (n-C14:0) | (R)-3-Hydroxytetradecanoyl-[acyl-carrier protein] → H2O + trans-Tetradec-2-enoyl-[acyl-carrier protein] | cytosol | 4.2.1.59 | - | -
enoyl-[acyl-carrier-protein] reductase (NADH) (n-C14:0) | H+ + NADH + trans-Tetradec-2-enoyl-[acyl-carrier protein] → Myristoyl-ACP (n-C14:0ACP) + NAD+ | cytosol | 1.3.1.9 | SEEE7927_RS45990 | -
3-oxoacyl-[acyl-carrier-protein] synthase (n-C16:0) | H+ + Malonyl-[acyl-carrier protein] + Myristoyl-ACP (n-C14:0ACP) → 3-Oxohexadecanoyl-[acyl-carrier protein] + acyl carrier protein + CO2 | cytosol | 2.3.1.41 | (SEEE7927_RS27155 and SEEE7927_RS27175) or SEEE7927_RS32740 | -
3-oxoacyl-[acyl-carrier-protein] reductase (n-C16:0) | 3-Oxohexadecanoyl-[acyl-carrier protein] + H+ + NADPH ⇌ R-3-hydroxypalmitoyl-[acyl-carrier protein] + NADP+ | cytosol | 1.1.1.100 | SEEE7927_RS27165 | -
3-hydroxyacyl-[acyl-carrier-protein] dehydratase (n-C16:0) | R-3-hydroxypalmitoyl-[acyl-carrier protein] → H2O + trans-Hexadec-2-enoyl-[acyl-carrier protein] | cytosol | 4.2.1.59 | - | -
enoyl-[acyl-carrier-protein] reductase (NADH) (n-C16:0) | H+ + NADH + trans-Hexadec-2-enoyl-[acyl-carrier protein] → NAD+ + Palmitoyl-ACP (n-C16:0ACP) | cytosol | 1.3.1.9 | SEEE7927_RS45990 | -
3-oxoacyl-[acyl-carrier-protein] synthase (n-C18:0) | H+ + Malonyl-[acyl-carrier protein] + Palmitoyl-ACP (n-C16:0ACP) → 3-Oxooctadecanoyl-[acyl-carrier protein] + acyl carrier protein + CO2 | cytosol | 2.3.1.41 | SEEE7927_RS27175 and SEEE7927_RS27155 | -
3-oxoacyl-[acyl-carrier-protein] reductase (n-C18:0) | 3-Oxooctadecanoyl-[acyl-carrier protein] + H+ + NADPH ⇌ (R)-3-Hydroxyoctadecanoyl-[acyl-carrier protein] + NADP+ | cytosol | 1.1.1.100 | SEEE7927_RS27165 | -
3-hydroxyacyl-[acyl-carrier-protein] dehydratase (n-C18:0) | (R)-3-Hydroxyoctadecanoyl-[acyl-carrier protein] → H2O + trans-octadec-2-enoyl-[acyl-carrier protein] | cytosol | 4.2.1.59 | - | -
enoyl-[acyl-carrier-protein] reductase (NADH) (n-C18:0) | H+ + NADH + trans-octadec-2-enoyl-[acyl-carrier protein] → NAD+ + Octadecanoyl-ACP (n-C18:0ACP) | cytosol | 1.3.1.9 | SEEE7927_RS45990 | -
Palmitoyl Coenzyme A Hydrolase | docosanoylcoa + H2O ⇌ CoA + Behenic acid + H+ | cytosol | - | SEEE7927_RS40870 or WP_000425484.1 | -
Palmitoyl Coenzyme A Hydrolase | H2O + tetracosanoyl-CoA (n-C24:0CoA) ⇌ CoA + H+ + lignocerate | cytosol | 3.1.2.2 | SEEE7927_RS40870 or WP_000425484.1 | -
RE3237 | H2O + nervonyl coenzyme A ⇌ CoA + H+ + nervonate | cytosol | - | SEEE7927_RS40870 or WP_000425484.1 | -
RE3238 | 11-cis-eicosenoyl-CoA + H2O ⇌ Eicosenoic acid + CoA + H+ | cytosol | - | WP_000425484.1 or SEEE7927_RS40870 | -
RE3239 | cis-13-docosenoyl-CoA + H2O ⇌ CoA + docosenoic acid (C22:1) + H+ | cytosol | - | WP_000425484.1 or SEEE7927_RS40870 | -

Genes: SEEE7927_RS27165, SEEE7927_RS27175, SEEE7927_RS27155, SEEE7927_RS32740, SEEE7927_RS45990, SEEE7927_RS43625, SEEE7927_RS25300, SEEE7927_RS25835, WP_000758418.1, SEEE7927_RS40870, WP_000425484.1

Subsystem: Fatty acid synthesis